One subsystem of Lactobacillus paracasei subsp. paracasei Lpp17 (Tjmoutinho/Lactobacillus), a genome-scale metabolic model of Lacticaseibacillus paracasei subsp. paracasei Lpp17: 16 reactions and 26 genes.
The model file names no subsystems; reactions are grouped by the subsystem or pathway that their identifiers have in BiGG, VMH, KEGG or MetaCyc, so a group may be only a fragment of its pathway.

1. D-Galactonate hydro-lyase, EC 4.2.1.6
   D-Galactonate => H2O + 2-Dehydro-3-deoxy-D-galactonate  (cytosol)
   Genes: 1256220_._3_._peg_._2668 or 1256220_._3_._peg_._2668

2. UDPglucose 4-epimerase, EC 5.1.3.2
   UDP-glucose <=> UDP-galactose  (cytosol)
   Genes: 1256220_._3_._peg_._1706 or 1256220_._3_._peg_._2173

3. UTP:alpha-D-galactose-1-phosphate uridylyltransferase, EC 2.7.7.10
   UTP + D-Galactose 1-phosphate <=> PPi + UDP-galactose  (cytosol)
   Genes: 1256220_._3_._peg_._1707

4. a-galactosidase (stachyose), EC 3.2.1.22
   H2O + Stachyose => Galactose + Melitose  (cytosol)
   Genes: 1256220_._3_._peg_._1404 or 1256220_._3_._peg_._1405 or 1256220_._3_._peg_._181

5. melibiose galactohydrolase, EC 3.2.1.22
   H2O + Melibiose <=> D-Glucose + Galactose  (cytosol)
   Genes: 1256220_._3_._peg_._1404 or 1256220_._3_._peg_._1405 or 1256220_._3_._peg_._181

6. ATP:D-galactose 1-phosphotransferase, EC 2.7.1.6
   ATP + Galactose <=> ADP + H+ + D-Galactose 1-phosphate  (cytosol)
   Genes: 1256220_._3_._peg_._1705

7. Raffinose galactohydrolase, EC 3.2.1.22
   H2O + Melitose => Sucrose + Galactose  (cytosol)
   Genes: 1256220_._3_._peg_._1404 or 1256220_._3_._peg_._1405 or 1256220_._3_._peg_._181

8. sucrose glucohydrolase, EC 3.2.1.10, 3.2.1.20, 3.2.1.48
   H2O + Sucrose => D-Glucose + D-Fructose  (cytosol)
   Genes: (1256220_._3_._peg_._1302 or 1256220_._3_._peg_._2690) or (1256220_._3_._peg_._259 or 1256220_._3_._peg_._2679 or 1256220_._3_._peg_._952) or (1256220_._3_._peg_._1949 or 1256220_._3_._peg_._326)

9. Lactose 6-phosphate 6-phosphogalactohydrolase, EC 3.2.1.85
   H2O + Lactose-6-phosphate => beta-D-Glucose + 6-Phospho-D-galactose  (cytosol)
   Genes: 1256220_._3_._peg_._2945

10. D-Galactose 6-phosphate ketol-isomerase, EC 5.3.1.26
   6-Phospho-D-galactose <=> D-Tagatose 6-phosphate  (cytosol)
   Genes: 1256220_._3_._peg_._1720 or 1256220_._3_._peg_._1719

11. UTP:D-Tagatose 6-phosphate 1-phosphotransferase, EC 2.7.1.11
   UTP + D-Tagatose 6-phosphate <=> UDP + H+ + D-Tagatose 1,6-biphosphate  (cytosol)
   Genes: 1256220_._3_._peg_._2073

12. CTP:D-Tagatose 6-phosphate 1-phosphotransferase, EC 2.7.1.11
   CTP + D-Tagatose 6-phosphate <=> H+ + CDP + D-Tagatose 1,6-biphosphate  (cytosol)
   Genes: 1256220_._3_._peg_._2073

13. ATP:D-tagatose-6-phosphate 1-phosphotransferase, EC 2.7.1.11, 2.7.1.144, 2.7.1.56
   ATP + D-Tagatose 6-phosphate <=> ADP + H+ + D-Tagatose 1,6-biphosphate  (cytosol)
   Genes: ((1256220_._3_._peg_._1717 or 1256220_._3_._peg_._2661 or 1256220_._3_._peg_._341) and 1256220_._3_._peg_._597) or 1256220_._3_._peg_._1499 or 1256220_._3_._peg_._2073 or 1256220_._3_._peg_._1705

14. ITP:D-Tagatose 6-phosphate 1-phosphotransferase, EC 2.7.1.11
   ITP + D-Tagatose 6-phosphate <=> H+ + IDP + D-Tagatose 1,6-biphosphate  (cytosol)
   Genes: 1256220_._3_._peg_._2073

15. D-tagatose 1,6-bisphosphate D-glyceraldehyde-3-phosphate-lyase (glycerone-phosphate-forming), EC 4.1.2.40
   D-Tagatose 1,6-biphosphate <=> Glycerone-phosphate + Glyceraldehyde3-phosphate  (cytosol)
   Genes: 1256220_._3_._peg_._1718 or 1256220_._3_._peg_._2139

16. rxn03838, EC 3.2.1.22
   H2O + Manninotriose => Galactose + Melibiose  (cytosol)
   Genes: 1256220_._3_._peg_._1404 or 1256220_._3_._peg_._1405 or 1256220_._3_._peg_._181

Genes: 1256220_._3_._peg_._2073, 1256220_._3_._peg_._1717, 1256220_._3_._peg_._2661, 1256220_._3_._peg_._341, 1256220_._3_._peg_._597, 1256220_._3_._peg_._1499, 1256220_._3_._peg_._1705, 1256220_._3_._peg_._2668, 1256220_._3_._peg_._1706, 1256220_._3_._peg_._2173, 1256220_._3_._peg_._1718, 1256220_._3_._peg_._2139, 1256220_._3_._peg_._1302, 1256220_._3_._peg_._2690, 1256220_._3_._peg_._259, 1256220_._3_._peg_._2679, 1256220_._3_._peg_._952, 1256220_._3_._peg_._1949, 1256220_._3_._peg_._326, 1256220_._3_._peg_._1720, 1256220_._3_._peg_._1719, 1256220_._3_._peg_._1404, 1256220_._3_._peg_._1405, 1256220_._3_._peg_._181, 1256220_._3_._peg_._1707, 1256220_._3_._peg_._2945

Subsystem: Galactose metabolism